One subsystem of Recon205_20150128 (opencobra/cobratoolbox), a genome-scale metabolic model of Homo sapiens: 142 reactions and 47 genes (part 2 of 2).

81. alcohol dehydrogenase Bile acid biosynthesis EC:1.1.1.1
   NAD+ + 5beta-cholestane-3alpha,7alpha,26-triol <=> H+ + NADH + 3alpha,7alpha-dihydroxy-5beta-cholestan-26-al  (cytosol)
   Genes: (ADH1A and ADH1B and ADH1C) or ADH6 or ADH7 or ADH5 or ADH4
   Evidence: PMID 5487878, 6338006, 6379302

82. 3alpha,7alpha-Dihydroxy-5beta-cholestan-26-al:NAD+ oxidoreductase Bile acid biosynthesis EC:1.2.1.3
   H2O + NAD+ + 3alpha,7alpha-dihydroxy-5beta-cholestan-26-al <=> 2 H+ + NADH + 3alpha,7alpha-Dihydroxy-5beta-cholestanate  (cytosol)
   Genes: ALDH3A2 or ALDH2 or ALDH1B1 or ALDH9A1 or ALDH7A1
   Evidence: PMID 11182138, 8155713, 9538213

83. RE1807
   H2O + NADP+ + 3alpha,7alpha-dihydroxy-5beta-cholestan-26-al <=> 2 H+ + NADPH + 3alpha,7alpha-Dihydroxy-5beta-cholestanate  (cytosol)
   Evidence: PMID 9660774

84. activation of bile acid, 3a,7a-Dihydroxycoprostanic acid
   ATP + CoA + 3alpha,7alpha-Dihydroxy-5beta-cholestanate => AMP + Diphosphate + 3alpha,7alpha-Dihydroxy-5beta-cholestanoyl-CoA  (cytosol)
   Evidence: PMID 7818501
   Note: Bile acid conjugates are formed by the reaction of bile acid- CoA thioesters with glycine or taurine in a reaction catalysed by a cytoplasmic N-acyltransferase, a well-characterized enzyme specific for bile acids [6,7]. The formation of the bile acid-CoA thioesters is the rate-limiting step in conjugation [8] and occurs in an ATP/Mg2+-dependent reaction.

85. RE1836, EC 2.3.1.154
   O2 + CoA + 3alpha,7alpha-Dihydroxy-5beta-cholestanoyl-CoA <=> H2O + Propanoyl-CoA + chenodeoxycholoyl coenzyme a  (cytosol)
   Evidence: PMID 10706581

86. Chenodeoxycholate:CoA ligase (AMP-forming) Bile acid biosynthesis EC:6.2.1.7
   ATP + CoA + chenodeoxycholate <=> AMP + Diphosphate + chenodeoxycholoyl coenzyme a  (cytosol)
   Genes: SLC27A5
   Evidence: PMID 10749848, 10884298, 15026425, 438652, 6173037

87. glycine N-choloyltransferase EC:2.3.1.65
   Glycine + chenodeoxycholoyl coenzyme a <=> CoA + glycochenodeoxycholate  (cytosol)
   Genes: BAAT
   Evidence: PMID 12810727, 6884990

88. RE1835, EC 3.1.2.2
   H2O + chenodeoxycholoyl coenzyme a => H+ + CoA + chenodeoxycholate  (cytosol)
   Genes: (ACOT6) or (ACOT1) or (BAAT)
   Evidence: PMID 10817395, 10944470, 11454857, 11673457
   Note: IT - fixed proton

89. formation of sulfochenodeoxycholate
   (2R,3S,4R,5R)-5-(6-amino-9H-purin-9-yl)-4-hydroxy-2-({[(sulfonatooxy)phosphinato]oxy}methyl)oxolan-3-yl phosphate + chenodeoxycholate => H+ + adenosine 3',5'-bismonophosphate(4-) + sulfochenodeoxycholate  (cytosol)
   Evidence: PMID 19131563, 16949895
   Note: Sulfation is a phase II conjugation reaction that transfers a sulfonate group (SO3−) from the universal sulfonate donor, 3′-phosphoadenosine 5′-phosphosulfate (PAPS), to a hydroxyl, amine, or carboxylic acid group of a substrate. The resulting sulfate-conjugates carry a permanent negative charge (pKa of sulfate moiety < 1), and therefore, are very water soluble. “Sulfonation” is actually the correct term to describe this metabolic pathway; however, the less proper term “sulfation” was chosen because it has been historically popular, especially in Bile Acid research. Sulfation is catalyzed by a

90. transport of bile acid, sulfochenodeoxycholate, active transport
   H2O [cytosol] + ATP [cytosol] + sulfochenodeoxycholate [cytosol] => ADP [cytosol] + H+ [cytosol] + phosphate [cytosol] + sulfochenodeoxycholate [extracellular space]
   Genes: (ABCB11) or (ABCC3) or (ABCC11)
   Evidence: PMID 19498215
   Note: In the liver, bile acids are efficiently transported across the sinusoidal membrane by the Na+ taurocholate cotransporting polypeptide with assistance by members of the organic anion transporting polypeptide family. The bile acids are then secreted in an ATP-dependent fashion across the canalicular membrane by the bile salt export pump. Following their movement with bile into the lumen of the small intestine, bile acids are almost quantitatively reclaimed in the ileum by the apical sodium-dependent bile acid transporter. The bile acids are shuttled across the enterocyte to the basolateral memb

91. formation of 7-Ketolithocholate
   O2 + H+ + NADPH + chenodeoxycholate => 2 H2O + NADP+ + lysoPC a C26:1 (delta 5)  (cytosol)
   Evidence: PMID 11344576, 6631218
   Note: Although cholic acid,' chenodeoxycholic acid, and deoxycholic acid are the predominent bile acids in human bile (1), small amounts of other bile acids including ursodeoxycholic acid are frequently detected (2). This bile acid is the 7-beta-epimer of chenodeoxycholic acid (Fig. 1) and under normal conditions represents less than 1% of the total biliary bile acids. This report describes the changes in biliary bile acid composition in seven individuals treated with chenodeoxycholic acid for 4 months. Increased amounts of a new bile acid were detected. This bile acid was identified as ursodeoxycho

92. formation of ursodeoxycholate
   O2 + H+ + NADPH + lysoPC a C26:1 (delta 5) => H2O + NADP+ + ursodeoxycholate  (cytosol)
   Evidence: PMID 11344576, 6631218
   Note: Although cholic acid,' chenodeoxycholic acid, and deoxycholic acid are the predominent bile acids in human bile (1), small amounts of other bile acids including ursodeoxycholic acid are frequently detected (2). This bile acid is the 7-beta-epimer of chenodeoxycholic acid (Fig. 1) and under normal conditions represents less than 1% of the total biliary bile acids. This report describes the changes in biliary bile acid composition in seven individuals treated with chenodeoxycholic acid for 4 months. Increased amounts of a new bile acid were detected. This bile acid was identified as ursodeoxycho

93. formation of ursodeoxycholyl CoA
   ATP + CoA + ursodeoxycholate => AMP + Diphosphate + 1-Lignocericylglycerophosphocholine (24:0), lysoPC a C24  (cytosol)
   Evidence: PMID 11344576, 6631218
   Note: Although cholic acid,' chenodeoxycholic acid, and deoxycholic acid are the predominent bile acids in human bile (1), small amounts of other bile acids including ursodeoxycholic acid are frequently detected (2). This bile acid is the 7-beta-epimer of chenodeoxycholic acid (Fig. 1) and under normal conditions represents less than 1% of the total biliary bile acids. This report describes the changes in biliary bile acid composition in seven individuals treated with chenodeoxycholic acid for 4 months. Increased amounts of a new bile acid were detected. This bile acid was identified as ursodeoxycho

94. formation of tauroursodeoxycholate
   Taurine + 1-Lignocericylglycerophosphocholine (24:0), lysoPC a C24 => CoA + tauroursodeoxycholate  (cytosol)
   Genes: BAAT
   Evidence: PMID 11344576, 6631218
   Note: Although cholic acid,' chenodeoxycholic acid, and deoxycholic acid are the predominent bile acids in human bile (1), small amounts of other bile acids including ursodeoxycholic acid are frequently detected (2). This bile acid is the 7-beta-epimer of chenodeoxycholic acid (Fig. 1) and under normal conditions represents less than 1% of the total biliary bile acids. This report describes the changes in biliary bile acid composition in seven individuals treated with chenodeoxycholic acid for 4 months. Increased amounts of a new bile acid were detected. This bile acid was identified as ursodeoxycho

95. transport of bile acid, tauroursodeoxycholate, active transport
   H2O [cytosol] + ATP [cytosol] + tauroursodeoxycholate [cytosol] => ADP [cytosol] + H+ [cytosol] + phosphate [cytosol] + tauroursodeoxycholate [extracellular space]
   Genes: (ABCB11) or (ABCC3) or (ABCC11)
   Evidence: PMID 19498215
   Note: In the liver, bile acids are efficiently transported across the sinusoidal membrane by the Na+ taurocholate cotransporting polypeptide with assistance by members of the organic anion transporting polypeptide family. The bile acids are then secreted in an ATP-dependent fashion across the canalicular membrane by the bile salt export pump. Following their movement with bile into the lumen of the small intestine, bile acids are almost quantitatively reclaimed in the ileum by the apical sodium-dependent bile acid transporter. The bile acids are shuttled across the enterocyte to the basolateral memb

96. formation of glycoursodeoxycholate
   Glycine + 1-Lignocericylglycerophosphocholine (24:0), lysoPC a C24 => CoA + glycoursodeoxycholate  (cytosol)
   Genes: BAAT
   Evidence: PMID 11344576, 6631218
   Note: Although cholic acid,' chenodeoxycholic acid, and deoxycholic acid are the predominent bile acids in human bile (1), small amounts of other bile acids including ursodeoxycholic acid are frequently detected (2). This bile acid is the 7-beta-epimer of chenodeoxycholic acid (Fig. 1) and under normal conditions represents less than 1% of the total biliary bile acids. This report describes the changes in biliary bile acid composition in seven individuals treated with chenodeoxycholic acid for 4 months. Increased amounts of a new bile acid were detected. This bile acid was identified as ursodeoxycho

97. transport of bile acid, glycoursodeoxycholate, active transport
   H2O [cytosol] + ATP [cytosol] + glycoursodeoxycholate [cytosol] => ADP [cytosol] + H+ [cytosol] + phosphate [cytosol] + glycoursodeoxycholate [extracellular space]
   Genes: (ABCB11) or (ABCC3) or (ABCC11)
   Evidence: PMID 19498215
   Note: In the liver, bile acids are efficiently transported across the sinusoidal membrane by the Na+ taurocholate cotransporting polypeptide with assistance by members of the organic anion transporting polypeptide family. The bile acids are then secreted in an ATP-dependent fashion across the canalicular membrane by the bile salt export pump. Following their movement with bile into the lumen of the small intestine, bile acids are almost quantitatively reclaimed in the ileum by the apical sodium-dependent bile acid transporter. The bile acids are shuttled across the enterocyte to the basolateral memb

98. transport of bile acid, ursodeoxycholate, active transport
   H2O [cytosol] + ATP [cytosol] + ursodeoxycholate [cytosol] => ADP [cytosol] + H+ [cytosol] + phosphate [cytosol] + ursodeoxycholate [extracellular space]
   Genes: (ABCB11) or (ABCC3) or (ABCC11)
   Evidence: PMID 19498215
   Note: In the liver, bile acids are efficiently transported across the sinusoidal membrane by the Na+ taurocholate cotransporting polypeptide with assistance by members of the organic anion transporting polypeptide family. The bile acids are then secreted in an ATP-dependent fashion across the canalicular membrane by the bile salt export pump. Following their movement with bile into the lumen of the small intestine, bile acids are almost quantitatively reclaimed in the ileum by the apical sodium-dependent bile acid transporter. The bile acids are shuttled across the enterocyte to the basolateral memb

99. RE1845, EC 2.3.1.65
   Taurine + chenodeoxycholoyl coenzyme a <=> CoA + taurochenodeoxycholate  (cytosol)
   Genes: BAAT
   Evidence: PMID 11980911
   Note: IT - removed 4 h[c] from compEHMN reaction as they were not necessary

100. RE2649, EC 3.1.2.2
   H2O + Propanoyl-CoA <=> H+ + CoA + propionate  (cytosol)
   Genes: (ACOT6) or (ACOT1) or (BAAT)
   Evidence: PMID 11013297

101. RE1804
   NAD+ + 5beta-cholestane-3alpha,7alpha,27-triol <=> H+ + NADH + 3alpha,7alpha-dihydroxy-5beta-cholestan-26-al  (cytosol)
   Evidence: PMID 9660774

102. RE1796, EC 5.3.3.1
   NAD+ + 20-hydroxycholesterol <=> H+ + NADH + 7alpha-hydroxycholest-4-en-3-one  (cytosol)
   Evidence: PMID 10599696, 11067870, 11454857, 1401999

103. aldo-keto reductase family 1, member D1 (delta 4-3-ketosteroid-5-beta-reductase), EC 1.3.99.6
   H+ + NADPH + 7alpha-hydroxycholest-4-en-3-one => NADP+ + 7alpha-hydroxy-5beta-cholestan-3-one  (cytosol)
   Genes: AKR1D1
   Note: refs: uniprot, KEGG DW Russell bile acid synthesis review paper (see human recon journal citations) NJ

104. aldo-keto reductase family 1, member C4 (chlordecone reductase; 3-alpha hydroxysteroid dehydrogenase, type I; dihydrodiol dehydrogenase 4), EC 1.1.1.50
   H+ + NADH + 7alpha-hydroxy-5beta-cholestan-3-one => NAD+ + 5beta-cholestane-3alpha,7alpha-diol  (cytosol)
   Genes: AKR1C4

105. 3alpha,7alpha-Dihydroxy-5beta-cholestane:NADP+ oxidoreductase (B-specific); 3alpha,7alpha-Dihydroxy-5beta-cholestane:NADP+ oxidoreductase Bile acid biosynthesis EC:1.1.1.50
   NADP+ + 5beta-cholestane-3alpha,7alpha-diol <=> H+ + NADPH + 7alpha-hydroxy-5beta-cholestan-3-one  (cytosol)
   Genes: AKR1C4
   Evidence: PMID 1554355, 1591235, 3459552

106. RE1826
   O2 + H+ + NADPH + 5beta-cholestane-3alpha,7alpha-diol => H2O + NADP+ + 5beta-cholestane-3alpha,7alpha,27-triol  (cytosol)
   Evidence: PMID 11454857

107. RE1803, EC 1.14.13.17
   O2 + H+ + NADPH + 26-hydroxycholesterol => H2O + NADP+ + 7alpha,26-dihydroxycholesterol  (cytosol)
   Evidence: PMID 11067870, 11181760, 11454857

108. RE2632
   2 O2 + H+ + 2 NADPH + 7alpha,26-dihydroxycholesterol => 3 H2O + 2 NADP+ + 3beta,7alpha-dihydroxy-5-cholestenoate  (cytosol)
   Evidence: PMID 9660774

109. RE1829
   NADP+ + 3beta,7alpha-dihydroxy-5-cholestenoate <=> H+ + NADPH + 7alpha-hydroxy-3-oxo-4-cholestenoic acid anion  (cytosol)
   Evidence: PMID 9660774

110. RE1806, EC 1.14.13.67
   O2 + H+ + NADPH + 5beta-cholestane-3alpha,7alpha,12alpha-triol => H2O + NADP+ + 5beta-cholestane-3alpha,7alpha,12alpha,25-tetrol  (endoplasmic reticulum)
   Genes: CYP3A4
   Evidence: PMID 10706592, 11454857, 9931427

111. RE1808
   O2 + H+ + NADPH + 5beta-cholestane-3alpha,7alpha,12alpha,25-tetrol => H2O + NADP+ + 5beta-cholestane-3alpha,7alpha,12alpha,24S,25-pentol  (endoplasmic reticulum)
   Evidence: PMID 11454857

112. RE2633
   NADP+ + 5beta-cholestane-3alpha,7alpha,12alpha,24S,25-pentol <=> H+ + NADPH + 3alpha,7alpha,12alpha,25-tetrahydroxy-5beta-cholestane-24-one  (endoplasmic reticulum)
   Genes: CYP3A4
   Evidence: PMID 10706592, 9931427

113. RE1809, EC 1.14.13.67
   O2 + H+ + NADPH + 5beta-cholestane-3alpha,7alpha,12alpha,25-tetrol => H2O + NADP+ + 5beta-cholestane-3alpha,7alpha,12alpha,23,25-pentol  (endoplasmic reticulum)
   Genes: CYP3A4
   Evidence: PMID 10706592, 11454857, 9931427

114. RE1811, EC 1.14.13.67
   O2 + H+ + NADPH + 5beta-cholestane-3alpha,7alpha,12alpha,25-tetrol => H2O + NADP+ + 5beta-cholestane-3alpha,7alpha,12alpha,24R,25-pentol  (endoplasmic reticulum)
   Genes: CYP3A4
   Evidence: PMID 10706592, 11454857, 9931427

115. RE1812, EC 1.14.13.67
   O2 + H+ + NADPH + 5beta-cholestane-3alpha,7alpha,12alpha,25-tetrol => H2O + NADP+ + 5beta-cholestane-3alpha,7alpha,12alpha,25,27-pentol  (endoplasmic reticulum)
   Genes: CYP3A4
   Evidence: PMID 10706592, 11454857, 9931427

116. RE1826
   H+ + NADPH + O2 + 5beta-cholestane-3alpha,7alpha-diol => H2O + NADP+ + 5beta-cholestane-3alpha,7alpha,27-triol  (mitochondrion)
   Genes: CYP27A1
   Evidence: PMID 11454857

117. RE1827
   NADP+ + 26-hydroxycholesterol <=> H+ + NADPH + 3beta-hydroxy-5-cholestenal  (cytosol)
   Evidence: PMID 9660774

118. RE1830
   H2O + NADP+ + 3beta-hydroxy-5-cholestenal <=> 2 H+ + NADPH + 3beta-hydroxy-5-cholestene-27-oate  (cytosol)
   Evidence: PMID 9660774

119. RE1828
   O2 + H+ + NADPH + 3beta-hydroxy-5-cholestene-27-oate => H2O + NADP+ + 3beta,7alpha-dihydroxy-5-cholestenoate  (cytosol)
   Evidence: PMID 9660774

120. formation of lithocholic acid
   H2O + NADP+ + 3beta-hydroxy-5-cholestenal => 2 H+ + NADPH + lithocholate  (cytosol)
   Evidence: PMID 6047622
   Note: The sequence of changes between lithocholic acid and alpha- and /Beta-muricholic acids is based on the observations by Thomas et al. (1964, 1965) on the metabolism of lithocholic acid and 3-alpha,6-beta-dihydroxy-5-alpha-cholanoic acid in intact rats. Evidence for the conversion of 3,B-hydroxychol-5-enoic acid into chenodeoxycholic acid via lithocholic acid has been given elsewhere (Mitropoulos & Myant, 1966b). The assumption that the radioactive 3,B-hydroxycholestenoic acid isolated from the incubation mixture is converted into C24 bile acids is supported by our finding that the addition of n

121. RE2636
   O2 + H+ + NADPH + lithocholate => H2O + NADP+ + deoxycholate  (cytosol)
   Evidence: PMID 11980911

122. RE2635, EC 6.2.1.7
   ATP + CoA + deoxycholate <=> AMP + Diphosphate + deoxycholoyl-CoA  (cytosol)
   Evidence: PMID 6639941

123. RE1846, EC 2.3.1.65
   Taurine + deoxycholoyl-CoA <=> H+ + CoA + Taurodeoxycholate  (cytosol)
   Genes: BAAT
   Evidence: PMID 10884298, 11980911

124. RE2637, EC 2.3.1.65
   ATP + Taurine + lithocholate => 2 H+ + CoA + AMP + Diphosphate + taurolithocholate  (cytosol)
   Genes: BAAT
   Evidence: PMID 11980911

125. Taurolithocholic acid 3-sulfate
   (2R,3S,4R,5R)-5-(6-amino-9H-purin-9-yl)-4-hydroxy-2-({[(sulfonatooxy)phosphinato]oxy}methyl)oxolan-3-yl phosphate + taurolithocholate => H+ + adenosine 3',5'-bismonophosphate(4-) + 2-[(4R)-4-[(1S,2S,5R,7R,10R,11S,14R,15R)-2,15-dimethyl-5-(sulfonatooxy)tetracyclo[8.7.0.0^{2,7}.0^{11,15}]heptadecan-14-yl]pentanamido]ethane-1-sulfonate  (cytosol)
   Evidence: PMID 19131563, 16949895
   Note: Sulfation is a phase II conjugation reaction that transfers a sulfonate group (SO3−) from the universal sulfonate donor, 3′-phosphoadenosine 5′-phosphosulfate (PAPS), to a hydroxyl, amine, or carboxylic acid group of a substrate. The resulting sulfate-conjugates carry a permanent negative charge (pKa of sulfate moiety < 1), and therefore, are very water soluble. “Sulfonation” is actually the correct term to describe this metabolic pathway; however, the less proper term “sulfation” was chosen because it has been historically popular, especially in Bile Acid research. Sulfation is catalyzed by a

126. RE2638, EC 2.3.1.65
   ATP + Glycine + lithocholate => 2 H+ + CoA + AMP + Diphosphate + glycolithocholate  (cytosol)
   Genes: BAAT
   Evidence: PMID 11980911

127. formation of sulfoglycolithocholate(2-)
   (2R,3S,4R,5R)-5-(6-amino-9H-purin-9-yl)-4-hydroxy-2-({[(sulfonatooxy)phosphinato]oxy}methyl)oxolan-3-yl phosphate + glycolithocholate => H+ + adenosine 3',5'-bismonophosphate(4-) + sulfoglycolithocholate(2-)  (cytosol)
   Evidence: PMID 19131563, 16949895
   Note: Sulfation is a phase II conjugation reaction that transfers a sulfonate group (SO3−) from the universal sulfonate donor, 3′-phosphoadenosine 5′-phosphosulfate (PAPS), to a hydroxyl, amine, or carboxylic acid group of a substrate. The resulting sulfate-conjugates carry a permanent negative charge (pKa of sulfate moiety < 1), and therefore, are very water soluble. “Sulfonation” is actually the correct term to describe this metabolic pathway; however, the less proper term “sulfation” was chosen because it has been historically popular, especially in Bile Acid research. Sulfation is catalyzed by a

128. RE1834, EC 3.1.2.2
   H2O + choloyl-CoA(4-) => H+ + CoA + Cholate  (cytosol)
   Genes: (ACOT6) or (ACOT1) or (BAAT) or (ACOT8)
   Evidence: PMID 10817395, 10944470, 11454857, 11673457
   Note: IT - fixed proton

129. RE2112
   H2O + NADP+ + Cholate => O2 + H+ + NADPH + deoxycholate  (cytosol)
   Evidence: PMID 11344576, 12393855

130. RE1834, EC 3.1.2.2
   H2O + choloyl-CoA(4-) <=> H+ + CoA + Cholate  (mitochondrion)
   Genes: (ACOT2) or (ACOT7)
   Evidence: PMID 10817395, 10944470, 11454857, 11673457
   Note: IT - fixed proton

131. RE1836, EC 2.3.1.154
   O2 + CoA + 3alpha,7alpha-Dihydroxy-5beta-cholestanoyl-CoA <=> H2O + Propanoyl-CoA + chenodeoxycholoyl coenzyme a  (mitochondrion)
   Genes: SCP2
   Evidence: PMID 10706581

132. RE1835, EC 3.1.2.2
   H2O + chenodeoxycholoyl coenzyme a <=> H+ + CoA + chenodeoxycholate  (mitochondrion)
   Genes: (ACOT2) or (ACOT7)
   Evidence: PMID 10817395, 10944470, 11454857, 11673457
   Note: IT - fixed proton

133. RE2649, EC 3.1.2.2
   H2O + Propanoyl-CoA => H+ + CoA + propionate  (mitochondrion)
   Genes: (ACOT2) or (ACOT7)
   Evidence: PMID 11013297
   Note: IT - fixed proton

134. RE1846, EC 2.3.1.65
   Taurine + deoxycholoyl-CoA <=> H+ + CoA + taurodeoxycholate  (peroxisome)
   Genes: BAAT
   Evidence: PMID 10884298, 11980911
   Note: IT - removed 4 h[c] from compEHMN reaction even though not charged formula for EHMN metabolites available but same enzyme and same overall mechanism as in RE1845C

135. RE2112
   H2O + NADP+ + Cholate => O2 + H+ + NADPH + deoxycholate  (endoplasmic reticulum)
   Genes: CYP7A1
   Evidence: PMID 11344576, 12393855

136. RE2635, EC 6.2.1.7
   ATP + CoA + deoxycholate <=> AMP + Diphosphate + deoxycholoyl-CoA  (endoplasmic reticulum)
   Genes: SLC27A5
   Evidence: PMID 6639941
   Note: IT - fixed proton

137. RE2632
   H+ + 2 NADPH + 2 O2 + 7alpha,27-dihydroxycholesterol => 3 H2O + 2 NADP+ + 3beta,7alpha-dihydroxy-5-cholestenoate  (mitochondrion)
   Genes: CYP27A1
   Evidence: PMID 9660774

138. RE2633
   NADP+ + 5beta-cholestane-3alpha,7alpha,12alpha,24S,25-pentol <=> H+ + NADPH + 3alpha,7alpha,12alpha,25-tetrahydroxy-5beta-cholestane-24-one  (cytosol)
   Evidence: PMID 10706592, 9931427

139. RE2636
   O2 + H+ + NADPH + lithocholate => H2O + NADP+ + deoxycholate  (endoplasmic reticulum)
   Genes: CYP8B1
   Evidence: PMID 11980911

140. RE2637, EC 2.3.1.65
   ATP + Taurine + lithocholate => H+ + AMP + Diphosphate + Taurolithocholate  (peroxisome)
   Genes: BAAT
   Evidence: PMID 11980911

141. RE2638, EC 2.3.1.65
   Glycine + ATP + lithocholate <=> H+ + AMP + Diphosphate + glycolithocholate  (peroxisome)
   Genes: BAAT
   Evidence: PMID 11980911

142. RE3346, EC 1.2.1.3
   2 H+ + NADH + 3alpha,7alpha,12alpha-Trihydroxy-5beta-cholestanoate <=> H2O + NAD+ + 3alpha,7alpha,12alpha-trihydroxy-5beta-cholestan-27-al  (endoplasmic reticulum)
   Genes: (ALDH3A2) or (ALDH3A1)
   Evidence: PMID 1591235

Subsystem: Bile acid synthesis